SRR9220391.asm1 (Gibbons-Lab/2021_microbiome_course_data): Pyrimidine metabolism
Organism: an organism or community that the file does not name
8 reactions and 7 genes.
The model file names no subsystems; reactions are grouped by the subsystem or pathway that their identifiers have in BiGG, VMH, KEGG or MetaCyc, so a group may be only a fragment of its pathway.

1. DCTP deaminase, EC 3.5.4.13
   CTP + H2O + H+ -> Ammonium + UTP  (cytosol)
   Genes: k141_125_7

2. RNTR4_2
   Reduced FMN + UTP -> DUTP + FMN C17H19N4O9P + H2O  (cytosol)
   Genes: k141_149_102

3. Dihydropyrimidinase, EC 3.5.2.2
   5,6-dihydrouracil + H2O -> N-Carbamoyl-beta-alanine + H+  (cytosol)
   Genes: k141_48_37

4. Pyrimidine-nucleoside phosphorylase (cytosine), EC 2.4.2.2
   Cytosine + Alpha-D-Ribose 1-phosphate <-> Cytidine + Phosphate  (cytosol)
   Genes: k141_51_160

5. ITP:cytidine 5'-phosphotransferase, EC 2.7.1.48
   Cytidine + ITP -> CMP + H+ + IDP  (cytosol)
   Genes: k141_125_8

6. Pyruvate kinase(5), EC 2.7.1.40
   H+ + IDP + Phosphoenolpyruvate -> ITP + Pyruvate  (cytosol)
   Genes: k141_213_43 or k141_61_40

7. Uridine kinase (ITP:Uridine), EC 2.7.1.48
   ITP + Uridine -> H+ + IDP + UMP  (cytosol)
   Genes: k141_125_8

8. RNTR3_2
   CTP + Reduced FMN -> DCTP + FMN C17H19N4O9P + H2O  (cytosol)
   Genes: k141_149_102